A KEGG organism pathway
Organism: Shewanella alkalitolerans (Prokaryotes > Bacteria > other Gammaproteobacteria > Shewanella) (part 2 of 8)
Derived from the reference map by orthology, which does not show that the pathway is active here.

Reaction sequence 6
(5) From the product of step 3: D-Ribulose 5-phosphate <=> D-Ribose 5-phosphate. D-Ribose 5-phosphate <=> D-Ribulose 5-phosphate (R01056, EC 5.3.1.6). Catalysed by ribose 5-phosphate isomerase A: rpiA (K0J45_04205).
(6) D-Ribose 5-phosphate + D-Xylulose 5-phosphate <=> Sedoheptulose 7-phosphate + D-Glyceraldehyde 3-phosphate. Sedoheptulose 7-phosphate + D-Glyceraldehyde 3-phosphate <=> D-Ribose 5-phosphate + D-Xylulose 5-phosphate (R01641, EC 2.2.1.1). Catalysed by transketolase: tkt (K0J45_03840).
(7) Sedoheptulose 7-phosphate + D-Glyceraldehyde 3-phosphate <=> D-Erythrose 4-phosphate + D-Fructose 6-phosphate (R08575, EC 2.2.1.2). Catalysed by transaldolase: tal (K0J45_05440).
(8) D-Erythrose 4-phosphate + D-Xylulose 5-phosphate <=> D-Fructose 6-phosphate + D-Glyceraldehyde 3-phosphate. D-Fructose 6-phosphate + D-Glyceraldehyde 3-phosphate <=> D-Erythrose 4-phosphate + D-Xylulose 5-phosphate (R01067, EC 2.2.1.1). Catalysed by transketolase: tkt.
(9) D-Fructose 6-phosphate <=> alpha-D-Glucose 6-phosphate. alpha-D-Glucose 6-phosphate <=> D-Fructose 6-phosphate (R13199, EC 5.3.1.9). Catalysed by glucose-6-phosphate isomerase: pgi (K0J45_05435).
(10) alpha-D-Glucose 6-phosphate <=> beta-D-Glucose 6-phosphate (R02739, EC 5.1.3.15, 5.3.1.9). Catalysed by glucose-6-phosphate 1-epimerase: K0J45_11085; glucose-6-phosphate isomerase: pgi.

Reaction sequence 7
(1) Pyruvate <=> (S)-2-Acetolactate. (S)-2-Acetolactate + CO2 <=> 2 Pyruvate (R00226, EC 2.2.1.6). Catalysed by acetolactate synthase I/II/III large subunit: ilvG (K0J45_01480), K0J45_08965; acetolactate synthase I/III small subunit: ilvN (K0J45_08960); acetolactate synthase II small subunit: ilvM (K0J45_01485).
(2) (S)-2-Acetolactate <=> 3-Hydroxy-3-methyl-2-oxobutanoic acid (R05071, EC 1.1.1.86). Catalysed by ketol-acid reductoisomerase: ilvC (K0J45_01475).
(3) 3-Hydroxy-3-methyl-2-oxobutanoic acid => (R)-2,3-Dihydroxy-3-methylbutanoate. (R)-2,3-Dihydroxy-3-methylbutanoate + NADP+ <=> 3-Hydroxy-3-methyl-2-oxobutanoic acid + NADPH + H+ (R04440, EC 1.1.1.86). Catalysed by ketol-acid reductoisomerase: ilvC.
  Alternative to steps 2-3: (S)-2-Acetolactate => (R)-2,3-Dihydroxy-3-methylbutanoate. (R)-2,3-Dihydroxy-3-methylbutanoate + NADP+ <=> (S)-2-Acetolactate + NADPH + H+ (R04439, EC 1.1.1.86). Catalysed by ketol-acid reductoisomerase: ilvC.
(4) (R)-2,3-Dihydroxy-3-methylbutanoate <=> 3-Methyl-2-oxobutanoic acid. (R)-2,3-Dihydroxy-3-methylbutanoate <=> 3-Methyl-2-oxobutanoic acid + H2O (R04441, EC 4.2.1.9). Catalysed by dihydroxy-acid dehydratase: ilvD (K0J45_01495).
(5) 3-Methyl-2-oxobutanoic acid <=> L-Valine. L-Valine + 2-Oxoglutarate <=> 3-Methyl-2-oxobutanoic acid + L-Glutamate (R01214, EC 2.6.1.42). Catalysed by branched-chain amino acid aminotransferase: K0J45_01425, K0J45_01490.
(6) New starting compound: 2-Oxobutanoate <=> (S)-2-Aceto-2-hydroxybutanoate. Pyruvate + 2-Oxobutanoate <=> (S)-2-Aceto-2-hydroxybutanoate + CO2 (R08648, EC 2.2.1.6). Catalysed by acetolactate synthase I/II/III large subunit: ilvG, K0J45_08965; acetolactate synthase I/III small subunit: ilvN; acetolactate synthase II small subunit: ilvM.
(7) (S)-2-Aceto-2-hydroxybutanoate <=> (R)-3-Hydroxy-3-methyl-2-oxopentanoate (R05069, EC 1.1.1.86). Catalysed by ketol-acid reductoisomerase: ilvC.
(8) (R)-3-Hydroxy-3-methyl-2-oxopentanoate => (R)-2,3-Dihydroxy-3-methylpentanoate. (R)-2,3-Dihydroxy-3-methylpentanoate + NADP+ <=> (R)-3-Hydroxy-3-methyl-2-oxopentanoate + NADPH + H+ (R05068, EC 1.1.1.86). Catalysed by ketol-acid reductoisomerase: ilvC.
(9) (R)-2,3-Dihydroxy-3-methylpentanoate <=> (S)-3-Methyl-2-oxopentanoic acid. (R)-2,3-Dihydroxy-3-methylpentanoate <=> (S)-3-Methyl-2-oxopentanoic acid + H2O (R05070, EC 4.2.1.9). Catalysed by dihydroxy-acid dehydratase: ilvD.
(10) (S)-3-Methyl-2-oxopentanoic acid <=> L-Isoleucine. L-Isoleucine + 2-Oxoglutarate <=> (S)-3-Methyl-2-oxopentanoic acid + L-Glutamate (R02199, EC 2.6.1.42). Catalysed by branched-chain amino acid aminotransferase: K0J45_01425, K0J45_01490.

Reaction sequence 8
(1) L-Glutamate <=> L-Glutamyl-tRNA(Glu). tRNA(Glu) + L-Glutamate + ATP <=> L-Glutamyl-tRNA(Glu) + Diphosphate + AMP (R05578, EC 6.1.1.17). Catalysed by glutamyl-tRNA synthetase: gltX (K0J45_07275).
(2) L-Glutamyl-tRNA(Glu) <=> (S)-4-Amino-5-oxopentanoate. L-Glutamyl-tRNA(Glu) + NADPH + H+ <=> (S)-4-Amino-5-oxopentanoate + tRNA(Glu) + NADP+ (R04109, EC 1.2.1.70). Catalysed by glutamyl-tRNA reductase: hemA (K0J45_14940).
(3) (S)-4-Amino-5-oxopentanoate <=> 5-Aminolevulinate. 5-Aminolevulinate <=> (S)-4-Amino-5-oxopentanoate (R02272, EC 5.4.3.8). Catalysed by glutamate-1-semialdehyde 2,1-aminomutase: hemL (K0J45_05060).
(4) 5-Aminolevulinate <=> Porphobilinogen. 2 5-Aminolevulinate <=> Porphobilinogen + 2 H2O (R00036, EC 4.2.1.24). Catalysed by porphobilinogen synthase: hemB (K0J45_17320).
(5) Porphobilinogen <=> Hydroxymethylbilane. 4 Porphobilinogen + H2O <=> Hydroxymethylbilane + 4 Ammonia (R00084, EC 2.5.1.61). Catalysed by hydroxymethylbilane synthase: hemC (K0J45_01645).
(6) Hydroxymethylbilane <=> Uroporphyrinogen III. Hydroxymethylbilane <=> Uroporphyrinogen III + H2O (R03165, EC 4.2.1.75). Catalysed by uroporphyrinogen-III synthase: K0J45_01640.
(7) Uroporphyrinogen III <=> Coproporphyrinogen III. Uroporphyrinogen III <=> Coproporphyrinogen III + 4 CO2 (R03197, EC 4.1.1.37). Catalysed by uroporphyrinogen decarboxylase: hemE (K0J45_17520).
(8) Coproporphyrinogen III <=> Protoporphyrinogen IX. Coproporphyrinogen III + Oxygen <=> Protoporphyrinogen IX + 2 CO2 + 2 H2O (R03220, EC 1.3.3.3). Catalysed by coproporphyrinogen III oxidase: hemF (K0J45_19125). Alternatively: Coproporphyrinogen III + 2 S-Adenosyl-L-methionine <=> Protoporphyrinogen IX + 2 CO2 + 2 L-Methionine + 2 5'-Deoxyadenosine (R06895, EC 1.3.98.3). Catalysed by oxygen-independent coproporphyrinogen III oxidase: hemN (K0J45_19060).
(9) Protoporphyrinogen IX <=> Protoporphyrin. Protoporphyrinogen IX + 3 Quinone <=> Protoporphyrin + 3 Hydroquinone (R09489, EC 1.3.5.3). Catalysed by menaquinone-dependent protoporphyrinogen oxidase: hemG (K0J45_00115), hemG (K0J45_00125), hemG (K0J45_03460).
(10) Protoporphyrin <=> Heme. Protoporphyrin + Fe2+ <=> Heme + 2 H+ (R00310, EC 4.98.1.1). Catalysed by protoporphyrin/coproporphyrin ferrochelatase: hemH (K0J45_05710), hemH (K0J45_11400).

Reaction sequence 9
(1) 5-Phospho-alpha-D-ribose 1-diphosphate <=> 1-(5-Phospho-D-ribosyl)-ATP. 1-(5-Phospho-D-ribosyl)-ATP + Diphosphate <=> ATP + 5-Phospho-alpha-D-ribose 1-diphosphate (R01071, EC 2.4.2.17). Catalysed by ATP phosphoribosyltransferase: hisG (K0J45_11245).
(2) 1-(5-Phospho-D-ribosyl)-ATP <=> Phosphoribosyl-AMP. 1-(5-Phospho-D-ribosyl)-ATP + H2O <=> Phosphoribosyl-AMP + Diphosphate (R04035, EC 3.6.1.31). Catalysed by phosphoribosyl-AMP cyclohydrolase / phosphoribosyl-ATP pyrophosphohydrolase: K0J45_11280.
(3) Phosphoribosyl-AMP <=> 5-(5-Phospho-D-ribosylaminoformimino)-1-(5-phosphoribosyl)-imidazole-4-carboxamide. Phosphoribosyl-AMP + H2O <=> 5-(5-Phospho-D-ribosylaminoformimino)-1-(5-phosphoribosyl)-imidazole-4-carboxamide (R04037, EC 3.5.4.19). Catalysed by phosphoribosyl-AMP cyclohydrolase / phosphoribosyl-ATP pyrophosphohydrolase: K0J45_11280.
(4) 5-(5-Phospho-D-ribosylaminoformimino)-1-(5-phosphoribosyl)-imidazole-4-carboxamide <=> N-(5'-Phospho-D-1'-ribulosylformimino)-5-amino-1-(5''-phospho-D-ribosyl)-4-imidazolecarboxamide (R04640, EC 5.3.1.16). Catalysed by phosphoribosylformimino-5-aminoimidazole carboxamide ribotide isomerase: hisA (K0J45_11270).
(5) N-(5'-Phospho-D-1'-ribulosylformimino)-5-amino-1-(5''-phospho-D-ribosyl)-4-imidazolecarboxamide <=> D-erythro-1-(Imidazol-4-yl)glycerol 3-phosphate. N-(5'-Phospho-D-1'-ribulosylformimino)-5-amino-1-(5''-phospho-D-ribosyl)-4-imidazolecarboxamide + L-Glutamine <=> D-erythro-1-(Imidazol-4-yl)glycerol 3-phosphate + 1-(5'-Phosphoribosyl)-5-amino-4-imidazolecarboxamide + L-Glutamate (R04558, EC 4.3.2.10). Catalysed by imidazole glycerol-phosphate synthase subunit HisF: hisF (K0J45_11275); imidazole glycerol-phosphate synthase subunit HisH: hisH (K0J45_11265).
(6) D-erythro-1-(Imidazol-4-yl)glycerol 3-phosphate <=> 3-(Imidazol-4-yl)-2-oxopropyl phosphate. D-erythro-1-(Imidazol-4-yl)glycerol 3-phosphate <=> 3-(Imidazol-4-yl)-2-oxopropyl phosphate + H2O (R03457, EC 4.2.1.19). Catalysed by imidazoleglycerol-phosphate dehydratase / histidinol-phosphatase: hisB (K0J45_11260).
(7) 3-(Imidazol-4-yl)-2-oxopropyl phosphate <=> L-Histidinol phosphate. L-Histidinol phosphate + 2-Oxoglutarate <=> 3-(Imidazol-4-yl)-2-oxopropyl phosphate + L-Glutamate (R03243, EC 2.6.1.9). Catalysed by histidinol-phosphate aminotransferase: hisC (K0J45_11255).
(8) L-Histidinol phosphate <=> L-Histidinol. L-Histidinol phosphate + H2O <=> L-Histidinol + Orthophosphate (R03013, EC 3.1.3.15). Catalysed by imidazoleglycerol-phosphate dehydratase / histidinol-phosphatase: hisB.
(9) L-Histidinol <=> L-Histidinal. L-Histidinol + NAD+ <=> L-Histidinal + NADH + H+ (R03012, EC 1.1.1.23). Catalysed by histidinol dehydrogenase: hisD (K0J45_11250).
(10) L-Histidinal <=> L-Histidine. L-Histidinal + H2O + NAD+ <=> L-Histidine + NADH + H+ (R01163, EC 1.1.1.23). Catalysed by histidinol dehydrogenase: hisD.

Reaction sequence 10
(1) UDP-N-acetyl-alpha-D-glucosamine <=> UDP-3-O-(3-hydroxytetradecanoyl)-N-acetylglucosamine. (3R)-3-Hydroxytetradecanoyl-[acyl-carrier protein] + UDP-N-acetyl-alpha-D-glucosamine <=> Acyl-carrier protein + UDP-3-O-(3-hydroxytetradecanoyl)-N-acetylglucosamine (R04567, EC 2.3.1.129). Catalysed by UDP-N-acetylglucosamine acyltransferase: lpxA (K0J45_13485).
(2) UDP-3-O-(3-hydroxytetradecanoyl)-N-acetylglucosamine <=> UDP-3-O-(3-hydroxytetradecanoyl)-D-glucosamine. UDP-3-O-(3-hydroxytetradecanoyl)-N-acetylglucosamine + H2O <=> UDP-3-O-(3-hydroxytetradecanoyl)-D-glucosamine + Acetate (R04587, EC 3.5.1.108). Catalysed by UDP-3-O-[3-hydroxymyristoyl] N-acetylglucosamine deacetylase: lpxC (K0J45_17700).
(3) UDP-3-O-(3-hydroxytetradecanoyl)-D-glucosamine <=> UDP-2,3-bis(3-hydroxytetradecanoyl)glucosamine. UDP-3-O-(3-hydroxytetradecanoyl)-D-glucosamine + (3R)-3-Hydroxytetradecanoyl-[acyl-carrier protein] <=> UDP-2,3-bis(3-hydroxytetradecanoyl)glucosamine + Acyl-carrier protein (R04550, EC 2.3.1.191). Catalysed by UDP-3-O-[3-hydroxymyristoyl] glucosamine N-acyltransferase: lpxD (K0J45_13495).
(4) UDP-2,3-bis(3-hydroxytetradecanoyl)glucosamine <=> Lipid X. UDP-2,3-bis(3-hydroxytetradecanoyl)glucosamine + H2O <=> UMP + Lipid X (R04549, EC 3.6.1.54). Catalysed by UDP-2,3-diacylglucosamine hydrolase: K0J45_12935.
(5) UDP-2,3-bis(3-hydroxytetradecanoyl)glucosamine + Lipid X <=> Lipid A disaccharide. UDP-2,3-bis(3-hydroxytetradecanoyl)glucosamine + Lipid X <=> UDP + Lipid A disaccharide (R04606, EC 2.4.1.182). Catalysed by lipid-A-disaccharide synthase: lpxB (K0J45_13480).
(6) Lipid A disaccharide <=> 2,3,2'3'-Tetrakis(3-hydroxytetradecanoyl)-D-glucosaminyl-1,6-beta-D-glucosamine 1,4'-bisphosphate. ATP + Lipid A disaccharide <=> ADP + 2,3,2'3'-Tetrakis(3-hydroxytetradecanoyl)-D-glucosaminyl-1,6-beta-D-glucosamine 1,4'-bisphosphate (R04657, EC 2.7.1.130). Catalysed by tetraacyldisaccharide 4'-kinase: lpxK (K0J45_08325).
(7) 2,3,2'3'-Tetrakis(3-hydroxytetradecanoyl)-D-glucosaminyl-1,6-beta-D-glucosamine 1,4'-bisphosphate <=> 3-Deoxy-D-manno-octulosonyl-lipid IV(A). 2,3,2'3'-Tetrakis(3-hydroxytetradecanoyl)-D-glucosaminyl-1,6-beta-D-glucosamine 1,4'-bisphosphate + CMP-3-deoxy-D-manno-octulosonate <=> 3-Deoxy-D-manno-octulosonyl-lipid IV(A) + CMP (R04658, EC 2.4.99.12). Catalysed by 3-deoxy-D-manno-octulosonic-acid transferase: waaA (K0J45_18995).
(8) 3-Deoxy-D-manno-octulosonyl-lipid IV(A) <=> KDO2-lipid IVA. 3-Deoxy-D-manno-octulosonyl-lipid IV(A) + CMP-3-deoxy-D-manno-octulosonate <=> KDO2-lipid IVA + CMP (R05074, EC 2.4.99.13). Catalysed by 3-deoxy-D-manno-octulosonic-acid transferase: waaA.
(9) KDO2-lipid IVA <=> Lauroyl-KDO2-lipid IV(A). Dodecanoyl-[acyl-carrier protein] + KDO2-lipid IVA <=> Lauroyl-KDO2-lipid IV(A) + Acyl-carrier protein (R05146, EC 2.3.1.241). Catalysed by Kdo2-lipid IVA lauroyltransferase/acyltransferase: lpxL (K0J45_03360).
(10) Lauroyl-KDO2-lipid IV(A) <=> KDO2-lipid A. Tetradecanoyl-[acp] + Lauroyl-KDO2-lipid IV(A) <=> KDO2-lipid A + Acyl-carrier protein (R05075, EC 2.3.1.243). Catalysed by lauroyl-Kdo2-lipid IVA myristoyltransferase: lpxM (K0J45_11325).

Reaction sequence 11
(1) L-Aspartate <=> 4-Phospho-L-aspartate. ATP + L-Aspartate <=> ADP + 4-Phospho-L-aspartate (R00480, EC 2.7.2.4). Catalysed by aspartate kinase: lysC (K0J45_03980); bifunctional aspartokinase / homoserine dehydrogenase 1: thrA (K0J45_05390); bifunctional aspartokinase / homoserine dehydrogenase 2: K0J45_02655.
(2) 4-Phospho-L-aspartate <=> L-Aspartate 4-semialdehyde. L-Aspartate 4-semialdehyde + Orthophosphate + NADP+ <=> 4-Phospho-L-aspartate + NADPH + H+ (R02291, EC 1.2.1.11). Catalysed by aspartate-semialdehyde dehydrogenase: K0J45_11775.
(3) L-Aspartate 4-semialdehyde <=> (2S,4S)-4-Hydroxy-2,3,4,5-tetrahydrodipicolinate. L-Aspartate 4-semialdehyde + Pyruvate <=> (2S,4S)-4-Hydroxy-2,3,4,5-tetrahydrodipicolinate + H2O (R10147, EC 4.3.3.7). Catalysed by 4-hydroxy-tetrahydrodipicolinate synthase: dapA (K0J45_09430).
(4) (2S,4S)-4-Hydroxy-2,3,4,5-tetrahydrodipicolinate <=> 2,3,4,5-Tetrahydrodipicolinate. 2,3,4,5-Tetrahydrodipicolinate + NAD+ + H2O <=> (2S,4S)-4-Hydroxy-2,3,4,5-tetrahydrodipicolinate + NADH + H+ (R04198, EC 1.17.1.8). Catalysed by 4-hydroxy-tetrahydrodipicolinate reductase: dapB (K0J45_14585). Alternatively: 2,3,4,5-Tetrahydrodipicolinate + NADP+ + H2O <=> (2S,4S)-4-Hydroxy-2,3,4,5-tetrahydrodipicolinate + NADPH + H+ (R04199, EC 1.17.1.8). Catalysed by 4-hydroxy-tetrahydrodipicolinate reductase: dapB.
(5) 2,3,4,5-Tetrahydrodipicolinate <=> N-Succinyl-2-L-amino-6-oxoheptanedioate. Succinyl-CoA + 2,3,4,5-Tetrahydrodipicolinate + H2O <=> CoA + N-Succinyl-2-L-amino-6-oxoheptanedioate (R04365, EC 2.3.1.117). Catalysed by 2,3,4,5-tetrahydropyridine-2,6-dicarboxylate N-succinyltransferase: dapD (K0J45_13560).
(6) N-Succinyl-2-L-amino-6-oxoheptanedioate <=> N-Succinyl-LL-2,6-diaminoheptanedioate. N-Succinyl-LL-2,6-diaminoheptanedioate + 2-Oxoglutarate <=> N-Succinyl-2-L-amino-6-oxoheptanedioate + L-Glutamate (R04475, EC 2.6.1.17). Catalysed by acetylornithine/N-succinyldiaminopimelate aminotransferase: K0J45_02960.
(7) N-Succinyl-LL-2,6-diaminoheptanedioate <=> LL-2,6-Diaminoheptanedioate. N-Succinyl-LL-2,6-diaminoheptanedioate + H2O <=> Succinate + LL-2,6-Diaminoheptanedioate (R02734, EC 3.5.1.18). Catalysed by succinyl-diaminopimelate desuccinylase: dapE (K0J45_09500), dapE (K0J45_14340).
(8) LL-2,6-Diaminoheptanedioate <=> meso-2,6-Diaminoheptanedioate (R02735, EC 5.1.1.7). Catalysed by diaminopimelate epimerase: dapF (K0J45_01670).
(9) meso-2,6-Diaminoheptanedioate <=> L-Lysine. meso-2,6-Diaminoheptanedioate <=> L-Lysine + CO2 (R00451, EC 4.1.1.20). Catalysed by diaminopimelate decarboxylase: lysA (K0J45_01665).

Reaction sequence 12 (genes listed for only part of it)
(1) L-Aspartate <=> 4-Phospho-L-aspartate. Reaction R00480 (lysC, thrA, K0J45_02655), as in step 1 of reaction sequence 11.
(2) 4-Phospho-L-aspartate <=> L-Aspartate 4-semialdehyde. Reaction R02291 (K0J45_11775), as in step 2 of reaction sequence 11.
(3) L-Aspartate 4-semialdehyde <=> L-Homoserine. L-Homoserine + NAD+ <=> L-Aspartate 4-semialdehyde + NADH + H+ (R01773, EC 1.1.1.3). Catalysed by bifunctional aspartokinase / homoserine dehydrogenase 1: thrA; bifunctional aspartokinase / homoserine dehydrogenase 2: K0J45_02655. Alternatively: L-Homoserine + NADP+ <=> L-Aspartate 4-semialdehyde + NADPH + H+ (R01775, EC 1.1.1.3). Catalysed by bifunctional aspartokinase / homoserine dehydrogenase 1: thrA; bifunctional aspartokinase / homoserine dehydrogenase 2: K0J45_02655.
(4) L-Homoserine <=> O-Succinyl-L-homoserine. Succinyl-CoA + L-Homoserine <=> CoA + O-Succinyl-L-homoserine (R01777, EC 2.3.1.46). Catalysed by homoserine O-succinyltransferase/O-acetyltransferase: metA (K0J45_13125).
(5) O-Succinyl-L-homoserine <=> L-Cystathionine. O-Succinyl-L-homoserine + L-Cysteine <=> L-Cystathionine + Succinate (R03260, EC 2.5.1.48). Catalysed by cystathionine gamma-synthase: metB (K0J45_02650).
(6) From the product of step 3: L-Homoserine <=> O-Phospho-L-homoserine. ATP + L-Homoserine <=> ADP + O-Phospho-L-homoserine (R01771, EC 2.7.1.39). Catalysed by homoserine kinase: thrB (K0J45_05395).
(7) O-Phospho-L-homoserine <=> L-Cystathionine. Reaction R13363. No gene is listed for this step.
(8) L-Cystathionine <=> L-Homocysteine. L-Cystathionine + H2O <=> L-Homocysteine + Ammonia + Pyruvate (R01286, EC 4.4.1.13). Catalysed by cysteine-S-conjugate beta-lyase: K0J45_09030.
(9) L-Homocysteine <=> L-Methionine. 5-Methyltetrahydrofolate + L-Homocysteine <=> Tetrahydrofolate + L-Methionine (R00946, EC 2.1.1.13). Catalysed by 5-methyltetrahydrofolate--homocysteine methyltransferase: metH (K0J45_03630). Alternatively: 5-Methyltetrahydropteroyltri-L-glutamate + L-Homocysteine <=> Tetrahydropteroyltri-L-glutamate + L-Methionine (R04405, EC 2.1.1.14). Catalysed by 5-methyltetrahydropteroyltriglutamate--homocysteine methyltransferase: metE (K0J45_15360).

Reaction sequence 13
(1) Cob(II)yrinate a,c diamide <=> Adenosyl cobyrinate a,c diamide. 2 ATP + 2 Cob(II)yrinate a,c diamide + [Reduced NADPH---hemoprotein reductase] <=> 2 Triphosphate + 2 Adenosyl cobyrinate a,c diamide + [Oxidized NADPH---hemoprotein reductase] (R12184, EC 2.5.1.17). Catalysed by cob(I)alamin adenosyltransferase: cobO (K0J45_03670).
(2) Adenosyl cobyrinate a,c diamide <=> Adenosyl cobyrinate hexaamide. Adenosyl cobyrinate a,c diamide + 4 L-Glutamine + 4 ATP + 4 H2O <=> Adenosyl cobyrinate hexaamide + 4 L-Glutamate + 4 Orthophosphate + 4 ADP (R05225, EC 6.3.5.10). Catalysed by adenosylcobyric acid synthase: K0J45_03665.
(3) Adenosyl cobyrinate hexaamide <=> Adenosyl cobinamide. ATP + Adenosyl cobyrinate hexaamide + (R)-1-Aminopropan-2-ol <=> ADP + Orthophosphate + Adenosyl cobinamide (R07302, EC 6.3.1.10). Catalysed by adenosylcobinamide-phosphate synthase: K0J45_05130.
(4) Adenosyl cobinamide <=> Adenosyl cobinamide phosphate. Adenosyl cobinamide + ATP <=> Adenosyl cobinamide phosphate + ADP (R05221, EC 2.7.1.156). Catalysed by adenosylcobinamide kinase / adenosylcobinamide-phosphate guanylyltransferase: cobU (K0J45_03660). Alternatively: Adenosyl cobinamide + GTP <=> Adenosyl cobinamide phosphate + GDP (R06558, EC 2.7.1.156). Catalysed by adenosylcobinamide kinase / adenosylcobinamide-phosphate guanylyltransferase: cobU.
  Alternative to steps 3-4: Adenosyl cobyrinate hexaamide <=> Adenosyl cobinamide phosphate. Adenosyl cobyrinate hexaamide + D-1-Aminopropan-2-ol O-phosphate + ATP <=> Adenosyl cobinamide phosphate + ADP + Orthophosphate (R06529, EC 6.3.1.10). Catalysed by adenosylcobinamide-phosphate synthase: K0J45_05130.
(5) Adenosyl cobinamide phosphate <=> Adenosine-GDP-cobinamide. Adenosyl cobinamide phosphate + GTP <=> Adenosine-GDP-cobinamide + Diphosphate (R05222, EC 2.7.7.62). Catalysed by adenosylcobinamide kinase / adenosylcobinamide-phosphate guanylyltransferase: cobU.
(6) New starting compound: Dimethylbenzimidazole <=> N1-(5-Phospho-alpha-D-ribosyl)-5,6-dimethylbenzimidazole. Nicotinate D-ribonucleotide + Dimethylbenzimidazole <=> Nicotinate + N1-(5-Phospho-alpha-D-ribosyl)-5,6-dimethylbenzimidazole + H+ (R04148, EC 2.4.2.21). Catalysed by nicotinate-nucleotide--dimethylbenzimidazole phosphoribosyltransferase: cobT (K0J45_03650).
(7) N1-(5-Phospho-alpha-D-ribosyl)-5,6-dimethylbenzimidazole <=> alpha-Ribazole. N1-(5-Phospho-alpha-D-ribosyl)-5,6-dimethylbenzimidazole + H2O <=> alpha-Ribazole + Orthophosphate (R04594, EC 3.1.3.73). Catalysed by alpha-ribazole phosphatase: K0J45_03635.
(8) Adenosine-GDP-cobinamide + alpha-Ribazole <=> Cobamide coenzyme. Cobamide coenzyme + GMP <=> Adenosine-GDP-cobinamide + alpha-Ribazole (R05223, EC 2.7.8.26). Catalysed by adenosylcobinamide-GDP ribazoletransferase: K0J45_03655.

Reaction sequence 14
(1) GTP <=> 2,5-Diamino-6-(5-phospho-D-ribosylamino)pyrimidin-4(3H)-one. GTP + 4 H2O <=> Formate + 2,5-Diamino-6-(5-phospho-D-ribosylamino)pyrimidin-4(3H)-one + 2 Orthophosphate (R00425, EC 3.5.4.25). Catalysed by GTP cyclohydrolase II: ribA (K0J45_12580); 3,4-dihydroxy 2-butanone 4-phosphate synthase / GTP cyclohydrolase II: ribB (K0J45_05940).
(2) 2,5-Diamino-6-(5-phospho-D-ribosylamino)pyrimidin-4(3H)-one <=> 5-Amino-6-(5'-phosphoribosylamino)uracil. 2,5-Diamino-6-(5-phospho-D-ribosylamino)pyrimidin-4(3H)-one + H2O <=> 5-Amino-6-(5'-phosphoribosylamino)uracil + Ammonia (R03459, EC 3.5.4.26). Catalysed by diaminohydroxyphosphoribosylaminopyrimidine deaminase / 5-amino-6-(5-phosphoribosylamino)uracil reductase: ribD (K0J45_05930).
(3) 5-Amino-6-(5'-phosphoribosylamino)uracil <=> 5-Amino-6-(5'-phospho-D-ribitylamino)uracil. 5-Amino-6-(5'-phospho-D-ribitylamino)uracil + NADP+ <=> 5-Amino-6-(5'-phosphoribosylamino)uracil + NADPH + H+ (R03458, EC 1.1.1.193). Catalysed by diaminohydroxyphosphoribosylaminopyrimidine deaminase / 5-amino-6-(5-phosphoribosylamino)uracil reductase: ribD.
(4) 5-Amino-6-(5'-phospho-D-ribitylamino)uracil <=> 5-Amino-6-(1-D-ribitylamino)uracil. 5-Amino-6-(5'-phospho-D-ribitylamino)uracil + H2O <=> 5-Amino-6-(1-D-ribitylamino)uracil + Orthophosphate (R07280, EC 3.1.3.104). Catalysed by FMN hydrolase / 5-amino-6-(5-phospho-D-ribitylamino)uracil phosphatase: K0J45_01685.
(5) New starting compound: D-Ribulose 5-phosphate <=> L-3,4-Dihydroxybutan-2-one 4-phosphate. D-Ribulose 5-phosphate <=> L-3,4-Dihydroxybutan-2-one 4-phosphate + Formate (R07281, EC 4.1.99.12). Catalysed by 3,4-dihydroxy 2-butanone 4-phosphate synthase: ribB (K0J45_00200); 3,4-dihydroxy 2-butanone 4-phosphate synthase / GTP cyclohydrolase II: ribB.
(6) 5-Amino-6-(1-D-ribitylamino)uracil + L-3,4-Dihydroxybutan-2-one 4-phosphate <=> 6,7-Dimethyl-8-(D-ribityl)lumazine. 5-Amino-6-(1-D-ribitylamino)uracil + L-3,4-Dihydroxybutan-2-one 4-phosphate <=> 6,7-Dimethyl-8-(D-ribityl)lumazine + 2 H2O + Orthophosphate (R04457, EC 2.5.1.78). Catalysed by 6,7-dimethyl-8-ribityllumazine synthase: ribE (K0J45_05945).
(7) 6,7-Dimethyl-8-(D-ribityl)lumazine <=> Riboflavin. 2 6,7-Dimethyl-8-(D-ribityl)lumazine <=> Riboflavin + 5-Amino-6-(1-D-ribitylamino)uracil (R00066, EC 2.5.1.9). Catalysed by riboflavin synthase: K0J45_05935, K0J45_10380.
(8) Riboflavin <=> FMN. ATP + Riboflavin <=> ADP + FMN (R00549, EC 2.7.1.26). Catalysed by riboflavin kinase / FMN adenylyltransferase: ribF (K0J45_05485).
(9) FMN <=> FAD. ATP + FMN <=> Diphosphate + FAD (R00161, EC 2.7.7.2). Catalysed by riboflavin kinase / FMN adenylyltransferase: ribF.

Reaction sequence 15
(1) L-Leucine <=> 4-Methyl-2-oxopentanoate. L-Leucine + 2-Oxoglutarate <=> 4-Methyl-2-oxopentanoate + L-Glutamate (R01090, EC 2.6.1.42). Catalysed by branched-chain amino acid aminotransferase: K0J45_01425, K0J45_01490.
(2) 4-Methyl-2-oxopentanoate + Enzyme N6-(lipoyl)lysine => [Dihydrolipoyllysine-residue (2-methylpropanoyl)transferase] S-(3-methylbutanoyl)dihydrolipoyllysine. 4-Methyl-2-oxopentanoate + Thiamin diphosphate <=> 3-Methyl-1-hydroxybutyl-ThPP + CO2 (R07601, EC 1.2.4.4). Catalysed by 2-oxoisovalerate dehydrogenase E1 component subunit alpha: K0J45_09835; 2-oxoisovalerate dehydrogenase E1 component subunit beta: K0J45_09840; 2-oxoisovalerate dehydrogenase E1 component: K0J45_04585. Then: 3-Methyl-1-hydroxybutyl-ThPP + Enzyme N6-(lipoyl)lysine <=> [Dihydrolipoyllysine-residue (2-methylpropanoyl)transferase] S-(3-methylbutanoyl)dihydrolipoyllysine + Thiamin diphosphate (R07602, EC 1.2.4.4). Catalysed by 2-oxoisovalerate dehydrogenase E1 component subunit alpha: K0J45_09835; 2-oxoisovalerate dehydrogenase E1 component subunit beta: K0J45_09840; 2-oxoisovalerate dehydrogenase E1 component: K0J45_04585.
(3) [Dihydrolipoyllysine-residue (2-methylpropanoyl)transferase] S-(3-methylbutanoyl)dihydrolipoyllysine <=> 3-Methylbutanoyl-CoA + Enzyme N6-(dihydrolipoyl)lysine. 3-Methylbutanoyl-CoA + Enzyme N6-(dihydrolipoyl)lysine <=> CoA + [Dihydrolipoyllysine-residue (2-methylpropanoyl)transferase] S-(3-methylbutanoyl)dihydrolipoyllysine (R04097, EC 2.3.1.168). Catalysed by 2-oxoisovalerate dehydrogenase E2 component (dihydrolipoyl transacylase): K0J45_09845.
(4) Enzyme N6-(dihydrolipoyl)lysine <=> Enzyme N6-(lipoyl)lysine. Reaction R07618 (lpdA), as in step 6 of reaction sequence 3.
(5) From the product of step 3: 3-Methylbutanoyl-CoA <=> 3-Methylcrotonyl-CoA. 3-Methylbutanoyl-CoA + FAD <=> 3-Methylcrotonyl-CoA + FADH2 (R04095, EC 1.3.8.4, 1.3.8.7). Catalysed by acyl-CoA dehydrogenase: K0J45_14675; isovaleryl-CoA dehydrogenase: K0J45_13225.
(6) 3-Methylcrotonyl-CoA <=> 3-Methylglutaconyl-CoA. ATP + 3-Methylcrotonyl-CoA + HCO3- <=> ADP + Orthophosphate + 3-Methylglutaconyl-CoA (R04138, EC 6.4.1.4). Catalysed by 3-methylcrotonyl-CoA carboxylase alpha subunit: K0J45_13240; 3-methylcrotonyl-CoA carboxylase beta subunit: K0J45_13230.
(7) 3-Methylglutaconyl-CoA <=> (S)-3-Hydroxy-3-methylglutaryl-CoA. (S)-3-Hydroxy-3-methylglutaryl-CoA <=> 3-Methylglutaconyl-CoA + H2O (R02085, EC 4.2.1.18). Catalysed by methylglutaconyl-CoA hydratase: K0J45_13235.
(8) (S)-3-Hydroxy-3-methylglutaryl-CoA <=> Acetoacetate. (S)-3-Hydroxy-3-methylglutaryl-CoA <=> Acetyl-CoA + Acetoacetate (R01360, EC 4.1.3.4). Catalysed by hydroxymethylglutaryl-CoA lyase: K0J45_13245.

Reaction sequence 16
(1) Chorismate <=> Isochorismate (R01717, EC 5.4.4.2). Catalysed by menaquinone-specific isochorismate synthase: K0J45_18850.
(2) Isochorismate <=> 2-Succinyl-5-enolpyruvyl-6-hydroxy-3-cyclohexene-1-carboxylate. Isochorismate + 2-Oxoglutarate <=> 2-Succinyl-5-enolpyruvyl-6-hydroxy-3-cyclohexene-1-carboxylate + CO2 (R08165, EC 2.2.1.9). Catalysed by 2-succinyl-5-enolpyruvyl-6-hydroxy-3-cyclohexene-1-carboxylate synthase: menD (K0J45_18470).
(3) 2-Succinyl-5-enolpyruvyl-6-hydroxy-3-cyclohexene-1-carboxylate <=> (1R,6R)-6-Hydroxy-2-succinylcyclohexa-2,4-diene-1-carboxylate. 2-Succinyl-5-enolpyruvyl-6-hydroxy-3-cyclohexene-1-carboxylate <=> (1R,6R)-6-Hydroxy-2-succinylcyclohexa-2,4-diene-1-carboxylate + Pyruvate (R08166, EC 4.2.99.20). Catalysed by 2-succinyl-6-hydroxy-2,4-cyclohexadiene-1-carboxylate synthase: menH (K0J45_18475).
(4) (1R,6R)-6-Hydroxy-2-succinylcyclohexa-2,4-diene-1-carboxylate <=> 2-Succinylbenzoate. 2-Succinylbenzoate + H2O <=> (1R,6R)-6-Hydroxy-2-succinylcyclohexa-2,4-diene-1-carboxylate (R04031, EC 4.2.1.113). Catalysed by o-succinylbenzoate synthase: menC (K0J45_18480).
(5) 2-Succinylbenzoate <=> 2-Succinylbenzoyl-CoA. ATP + 2-Succinylbenzoate + CoA <=> AMP + Diphosphate + 2-Succinylbenzoyl-CoA (R04030, EC 6.2.1.26). Catalysed by o-succinylbenzoate---CoA ligase: menE (K0J45_18485).
(6) 2-Succinylbenzoyl-CoA <=> 1,4-Dihydroxy-2-naphthoyl-CoA. 2-Succinylbenzoyl-CoA <=> 1,4-Dihydroxy-2-naphthoyl-CoA + H2O (R07263, EC 4.1.3.36). Catalysed by naphthoate synthase: K0J45_19550.
(7) 1,4-Dihydroxy-2-naphthoyl-CoA <=> 1,4-Dihydroxy-2-naphthoate. 1,4-Dihydroxy-2-naphthoyl-CoA + H2O <=> 1,4-Dihydroxy-2-naphthoate + CoA (R07262, EC 3.1.2.28). Catalysed by 1,4-dihydroxy-2-naphthoyl-CoA hydrolase: K0J45_16365.
(8) 1,4-Dihydroxy-2-naphthoate + all-trans-Polyprenyl diphosphate <=> Demethylmenaquinol. all-trans-Polyprenyl diphosphate + 1,4-Dihydroxy-2-naphthoate <=> Demethylmenaquinol + Diphosphate + CO2 (R10757, EC 2.5.1.74). Catalysed by 1,4-dihydroxy-2-naphthoate polyprenyltransferase: K0J45_13165.
(9) Demethylmenaquinol <=> Menaquinol. Demethylmenaquinol + S-Adenosyl-L-methionine <=> Menaquinol + S-Adenosyl-L-homocysteine (R09736, EC 2.1.1.163). Catalysed by demethylmenaquinone methyltransferase / 2-methoxy-6-polyprenyl-1,4-benzoquinol methylase: ubiE (K0J45_17275).

Reaction sequence 17
(1) Chorismate <=> 4-Hydroxybenzoate. 4-Hydroxybenzoate + Pyruvate <=> Chorismate (R01302, EC 4.1.3.40). Catalysed by chorismate lyase: K0J45_19195.
(2) 4-Hydroxybenzoate + all-trans-Polyprenyl diphosphate <=> 4-Hydroxy-3-polyprenylbenzoate. all-trans-Polyprenyl diphosphate + 4-Hydroxybenzoate <=> 4-Hydroxy-3-polyprenylbenzoate + Diphosphate (R05000, EC 2.5.1.39). Catalysed by 4-hydroxybenzoate polyprenyltransferase: ubiA (K0J45_17330).
(3) 4-Hydroxy-3-polyprenylbenzoate <=> 2-Polyprenylphenol. 2-Polyprenylphenol + CO2 <=> 4-Hydroxy-3-polyprenylbenzoate (R04985, EC 4.1.1.98). Catalysed by 4-hydroxy-3-polyprenylbenzoate decarboxylase: ubiD (K0J45_01855); flavin prenyltransferase: K0J45_16145.
(4) 2-Polyprenylphenol <=> 2-Polyprenyl-6-hydroxyphenol. 2-Polyprenylphenol + NADPH + H+ + Oxygen <=> 2-Polyprenyl-6-hydroxyphenol + NADP+ + H2O (R08768, EC 1.14.13.240). Catalysed by 2-polyprenylphenol 6-hydroxylase: K0J45_15740.
(5) 2-Polyprenyl-6-hydroxyphenol <=> 2-Polyprenyl-6-methoxyphenol. 2-Polyprenyl-6-hydroxyphenol + S-Adenosyl-L-methionine <=> 2-Polyprenyl-6-methoxyphenol + S-Adenosyl-L-homocysteine (R08769, EC 2.1.1.222). Catalysed by 2-polyprenyl-6-hydroxyphenyl methylase / 3-demethylubiquinone-9 3-methyltransferase: ubiG (K0J45_09955), ubiG (K0J45_19675).
(6) 2-Polyprenyl-6-methoxyphenol <=> 2-Methoxy-6-all-trans-polyprenyl-1,4-benzoquinol. 2-Polyprenyl-6-methoxyphenol + Oxygen <=> 2-Methoxy-6-all-trans-polyprenyl-1,4-benzoquinol + H2O (R12658, EC 1.14.13.-). Catalysed by 2-octaprenyl-6-methoxyphenol hydroxylase: ubiH (K0J45_15745).
(7) 2-Methoxy-6-all-trans-polyprenyl-1,4-benzoquinol <=> 5-Methoxy-2-methyl-3-(all-trans-polyprenyl)benzene-1,4-diol. S-Adenosyl-L-methionine + 2-Methoxy-6-all-trans-polyprenyl-1,4-benzoquinol <=> S-Adenosyl-L-homocysteine + 5-Methoxy-2-methyl-3-(all-trans-polyprenyl)benzene-1,4-diol (R09737, EC 2.1.1.201). Catalysed by demethylmenaquinone methyltransferase / 2-methoxy-6-polyprenyl-1,4-benzoquinol methylase: ubiE.

Name of this pathway: Metabolic pathways - Shewanella alkalitolerans
KEGG pathway shns01100
